One subsystem of gimme_output (diCenzo-GC/Tn-Core), a genome-scale metabolic model of an organism or community that the file does not name: 10 reactions and 13 genes.
The model file names no subsystems; reactions are grouped by the subsystem or pathway that their identifiers have in BiGG, VMH, KEGG or MetaCyc, so a group may be only a fragment of its pathway.

reaction | equation | compartment | EC | gene rule | PMID
L-Tyrosine:2-oxoglutarate aminotransferase | 2-Oxoglutarate + L-Tyrosine <-> L-Glutamate + p-hydroxyphenylpyruvate | cytosol | 2.6.1.1, 2.6.1.5, 2.6.1.57 | smc00385 | -
4-Hydroxyphenylpyruvate:oxygen oxidoreductase | O2 + p-hydroxyphenylpyruvate -> CO2 + Homogentisate | cytosol | 1.13.11.27 | smc03211 or smb20581 | - Closed in the default model.
rxn03397_c0 | S-Adenosyl-L-methionine + 2-Octaprenyl-6-methoxy-1,4-benzoquinone -> H+ + S-Adenosyl-homocysteine + 2-Octaprenyl-3-methyl-6-methoxy-1,4-benzoquinone | cytosol | 2.1.1.201 | smc01155 | -
2-Octaprenyl-3-methyl-6-methoxy-1,4-benzoquinone ,NADPH2:oxygen | NADPH + O2 + 2-Octaprenyl-3-methyl-6-methoxy-1,4-benzoquinone -> H2O + NADP + 2-Octaprenyl-3-methyl-5-hydroxy-6-methoxy-1,4-benzoquinone | cytosol | 1.14.13.- | unknown gene | -
3-demethylubiquinone-9 3-o-methyltransferase | S-Adenosyl-L-methionine + 2-Octaprenyl-3-methyl-5-hydroxy-6-methoxy-1,4-benzoquinone -> Ubiquinone-8 + S-Adenosyl-homocysteine | cytosol | 2.1.1.64 | smc02440 | -
chorismate pyruvate-lyase (4-hydroxybenzoate-forming) | Chorismate -> Pyruvate + 4-Hydroxybenzoate | cytosol | 4.1.3.40 | unknown gene | -
Hydroxybenzoate octaprenyltransferase | 4-Hydroxybenzoate + Farnesylfarnesylgeraniol -> PPi + 3-Octaprenyl-4-hydroxybenzoate | cytosol | 2.5.1.-, 2.5.1.39 | smc00988 | -
Octaprenyl-hydroxybenzoate decarboxylase | H+ + 3-Octaprenyl-4-hydroxybenzoate -> CO2 + 2-Octaprenylphenol | cytosol | 4.1.1.- | (sma2219 or smb20135 or sma1285) or (smb20136 or sma2217 or sma1288) | -
rxn03394 | H+ + NADPH + O2 + 2-Octaprenylphenol -> H2O + NADP + 2-Octaprenyl-6-hydroxyphenol | cytosol | 1.14.13.- | smc01156 | -
2-octaprenyl-6-hydroxyphenol methylase | S-Adenosyl-L-methionine + 2-Octaprenyl-6-hydroxyphenol -> H+ + S-Adenosyl-homocysteine + 2-Octaprenyl-6-methoxyphenol | cytosol | 2.1.1.222 | smc02440 | -

Genes: smc00385, smc01155, sma2219, smb20135, sma1285, smb20136, sma2217, sma1288, smc01156, smc00988, smc02440, smc03211, smb20581

Subsystem: Ubiquinone and other terpenoid-quinone biosynthesis